# Peroxisome - Bacillus sp. WP8
KEGG pathway bacw04146
Organism: Bacillus sp. WP8 (Prokaryotes > Bacteria > Bacilli > Bacillus)
Genes are placed on KEGG's reference pathway by orthology. The organism may not use every step.
Class: Cellular Processes > Transport and catabolism

Genes:
QR42_05040: long-chain fatty acid--CoA ligase [K01897; EC 6.2.1.3]
QR42_12685: long-chain fatty acid--CoA ligase [K01897; EC 6.2.1.3]
QR42_12890: isocitrate dehydrogenase [K00031; EC 1.1.1.42]
QR42_09075: hydroxymethylglutaryl-CoA lyase [K01640; EC 4.1.3.4]
QR42_04645: catalase [K03781; EC 1.11.1.6]
QR42_18570: catalase [K03781; EC 1.11.1.6]
QR42_09490: superoxide dismutase [K04565; EC 1.15.1.1]
QR42_09460: superoxide dismutase [K04564; EC 1.15.1.1]
QR42_11270: superoxide dismutase [K04564; EC 1.15.1.1]
